One subsystem of Desulfovibrio desulfuricans G20 (ModelSEED/ProjectNotebooks), a genome-scale metabolic model of Desulfovibrio desulfuricans: 14 reactions and 18 genes.
The model file names no subsystems; reactions are grouped by the subsystem or pathway that their identifiers have in BiGG, VMH, KEGG or MetaCyc, so a group may be only a fragment of its pathway.

1. alpha-D-Glucose 1-phosphate 1,6-phosphomutase, EC 5.4.2.2, 5.4.2.5
   Glucose-1-phosphate <-> D-glucose-6-phosphate  (cytosol)
   Genes: GAP

2. alpha-D-Glucose 6-phosphate ketol-isomerase, EC 5.1.3.15, 5.3.1.9
   D-glucose-6-phosphate <-> beta-D-Glucose 6-phosphate  (cytosol)
   Genes: peg_2429

3. beta-D-Glucose 6-phosphate ketol-isomerase, EC 5.3.1.9
   beta-D-Glucose 6-phosphate <-> D-fructose-6-phosphate  (cytosol)
   Genes: peg_2429

4. ATP:D-glucose 6-phosphotransferase, EC 2.7.1.1, 2.7.1.2
   beta-D-Glucose + ATP <-> ADP + beta-D-Glucose 6-phosphate  (cytosol)
   Genes: peg_668

5. D-Glyceraldehyde-3-phosphate:NAD+ oxidoreductase(phosphorylating), EC 1.2.1.12, 1.2.1.59
   Phosphate + NAD + Glyceraldehyde3-phosphate <-> NADH + 1,3-Bisphospho-D-glycerate  (cytosol)
   Genes: peg_2700 or peg_2439

6. ATP:3-phospho-D-glycerate 1-phosphotransferase, EC 2.7.2.3
   3-Phosphoglycerate + ATP + H+ <-> 1,3-Bisphospho-D-glycerate + ADP  (cytosol)
   Genes: peg_2817

7. Ethanol:NAD+ oxidoreductase, EC 1.1.1.1, 1.1.1.71
   Ethanol + NAD <-> NADH + Acetaldehyde + H+  (cytosol)
   Genes: peg_3368 or peg_2355 or peg_2366

8. rxn00544, EC 4.1.1.1
   Acetaldehyde + TPP <-> 2-Hydroxyethyl-ThPP  (cytosol)
   Genes: peg_628

9. D-Glyceraldehyde-3-phosphate ketol-isomerase, EC 5.3.1.1
   Glyceraldehyde3-phosphate <-> Glycerone-phosphate  (cytosol)
   Genes: peg_1631

10. ATP:pyruvate O2-phosphotransferase, EC 2.7.1.40
   ATP + Pyruvate <-> Phosphoenolpyruvate + ADP  (cytosol)
   Genes: peg_861

11. 2-Phospho-D-glycerate hydro-lyase, EC 4.2.1.11
   2-Phospho-D-glycerate <-> Phosphoenolpyruvate + H2O  (cytosol)
   Genes: peg_1085

12. Acetate:CoA ligase (AMP-forming), EC 6.2.1.1
   CoA + ATP + Acetate + H+ <-> PPi + Acetyl-CoA + AMP  (cytosol)
   Genes: peg_2894 or peg_3562

13. pyruvate:thiamin diphosphate acetaldehydetransferase, EC 1.2.4.1, 2.2.1.6, 4.1.1.1
   Pyruvate + H+ + TPP -> 2-Hydroxyethyl-ThPP + CO2  (cytosol)
   Genes: peg_628 or peg_3660

14. 2-Phospho-D-glycerate 2,3-phosphomutase, EC 5.4.2.1, 5.4.2.11, 5.4.2.12
   2-Phospho-D-glycerate <-> 3-Phosphoglycerate  (cytosol)
   Genes: peg_3153 or peg_64

Subsystem: Glycolysis / Gluconeogenesis